One subsystem of Path2Models BMID000000141590, a genome-scale metabolic model of Bacillus anthracis str. 'Ames Ancestor': 4 reactions and 7 genes.
The model assigns no subsystems; reactions are grouped by the KEGG pathway of their KEGG reaction, so a group may be only a fragment of its pathway. Arrows are two-way because the pipeline did not curate directions.

reaction | equation | compartment | EC | gene rule | PMID
D-Ribulose-5-phosphate 3-epimerase | D-xylulose 5-phosphate(2-) ⇌ D-ribulose 5-phosphate(2-) | intracellular | 5.1.3.1 | rpe [GBAA_3998] | -
UTP:alpha-D-glucose-1-phosphate uridylyltransferase | H(+) + diphosphate(3-) + UDP-D-glucose(2-) ⇌ H(+) + UTP (3-) + alpha-D-glucose 1-phosphate(2-) | intracellular | 2.7.7.9 | galU [GBAA_5152] or galU [GBAA_pXO1_0129] | -
UDP-glucose:NAD+ 6-oxidoreductase | H2O + UDP-D-glucose(2-) + 2 NAD(+) ⇌ 3 H(+) + 2 NADH(2-) + UDP-alpha-D-glucuronate(3-) | intracellular | 1.1.1.22 | GBAA_RS26495 [GBAA_5434] or GBAA_RS28985 [GBAA_pXO1_0130] | -
2,5-dioxopentanoate:NADP+ 5-oxidoreductase | H2O + NADP(+) + 2,5-dioxopentanoate ⇌ 2 H(+) + 2-oxoglutarate + NADPH | intracellular | 1.2.1.-, 1.2.1.26, 1.2.1.3 | GBAA_RS06625 [GBAA_1296] or GBAA_RS13965 [GBAA_2831] or dhaS [GBAA_3609] | -

Genes: rpe, galU, GBAA_RS26495, GBAA_RS28985, GBAA_RS06625, GBAA_RS13965, dhaS

Subsystem: Pentose and glucuronate interconversions